Results_151015_negative_control_0.25_iMM904_NADcorrected_1127_FTHFLm (tlawrence3/Tasmanian-Devil): Transport, Nuclear
Organism: Saccharomyces cerevisiae S288C
5 reactions.
The model file names no subsystems; reactions are grouped by the subsystem or pathway that their identifiers have in BiGG, VMH, KEGG or MetaCyc, so a group may be only a fragment of its pathway.

1. CO2 nuclear transport via diffusion
   CO2 [nucleus] <=> CO2 [cytosol]

2. H2O transport  nuclear
   H2O [nucleus] <=> H2O [cytosol]

3. Bicarbonate nuclear transport via diffusion
   Bicarbonate [cytosol] <=> Bicarbonate [nucleus]

4. Aspartate nuclear transport via proton symport
   L_Aspartate [cytosol] + H [cytosol] <=> L_Aspartate [nucleus] + H [nucleus]

5. L aspartate nuclear transport via diffusion
   L_Aspartate [nucleus] <=> L_Aspartate [cytosol]